Brevundimonas-naejangsanensis (paromita98/RECONSTRUCTION-OF-GENOME-SCALE-METABOLIC-MODEL): L-isoleucine biosynthesis V
Organism: Brevundimonas naejangsanensis
7 reactions and 2 genes.

1. Acetate:CoA ligase (AMP-forming) (rxn00175_c0), EC 6.2.1.1
   ATP + CoA + Acetate -> PPi + H+ + AMP + Acetyl-CoA  (cytosol)
   Genes: NZ_CP032707_1_1625124_1623208

2. ATP:acetate adenylyltransferase (rxn00226_c0), EC 6.2.1.1
   ATP + Acetate -> PPi + Acetyl adenylate  (cytosol)
   Genes: NZ_CP032707_1_1625124_1623208

3. acetyl adenylate:CoA acetyltransferase (rxn00176_c0), EC 6.2.1.1
   CoA + Acetyl adenylate -> H+ + AMP + Acetyl-CoA  (cytosol)
   Genes: NZ_CP032707_1_1625124_1623208

4. L-Leucine:2-oxoglutarate aminotransferase (rxn00806_c0), EC 2.6.1.42
   2-Oxoglutarate + L-Leucine <-> L-Glutamate + 4MOP  (cytosol)
   Genes: NZ_CP032707_1_335719_334853

5. L-Valine:2-oxoglutarate aminotransferase (rxn00903_c0), EC 2.6.1.42
   2-Oxoglutarate + L-Valine <-> L-Glutamate + 3-Methyl-2-oxobutanoate  (cytosol)
   Genes: NZ_CP032707_1_335719_334853

6. L-Isoleucine:2-oxoglutarate aminotransferase (rxn01575_c0), EC 2.6.1.42
   2-Oxoglutarate + L-Isoleucine <-> L-Glutamate + 3MOP  (cytosol)
   Genes: NZ_CP032707_1_335719_334853

7. 2-oxobutanoate:ferredoxin 2-oxidoreductase (CoA-propionylating) (rxn05940_c0), EC 1.2.7.1, 1.2.7.2
   CoA + 2-Oxobutyrate + 2 Oxidizedferredoxin -> H+ + CO2 + Propionyl-CoA + 2 Reducedferredoxin  (cytosol)

Genes: NZ_CP032707_1_1625124_1623208, NZ_CP032707_1_335719_334853